lane122s000519_bin.3.s (franciscozorrilla/soil_auxo): Lipids
Organism: an organism or community that the file does not name
10 reactions and 9 genes.
The model file names no subsystems; reactions are grouped by the subsystem or pathway that their identifiers have in BiGG, VMH, KEGG or MetaCyc, so a group may be only a fragment of its pathway.

reaction | equation | compartment | EC | gene rule | PMID
ACACT5r_1: Acetyl CoA C acyltransferase  decanoyl CoA | Acetyl-CoA + Decanoyl CoA ⇌ 3-Oxododecanoyl-CoA + CoA | cytosol | 2.3.1.16 | - | -
ACACT6r_1: Acetyl CoA C acyltransferase  dodecanoyl CoA | Acetyl-CoA + Dodecanoyl CoA n C120CoA ⇌ 3-Oxotetradecanoyl-CoA + CoA | cytosol | - | - | -
ACOAD20: Acyl CoA dehydrogenase  2 methylbutnoyl CoA | 2 2-Methylbutanoyl-CoA + O2 → 2 Trans-2-Methylbut-2-enoyl-CoA + 2 H2O | cytosol | 1.3.99.2 | NODE_1_length_1116565_cov_55_245852_334 or NODE_2_length_1032879_cov_58_746783_919 | -
ACOAD4_1: Acyl CoA dehydrogenase  decanoyl CoA | Decanoyl CoA + NAD+ ⇌ Trans-Dec-2-enoyl-CoA + H+ + NADH | cytosol | 1.3.99.3 | NODE_1_length_1116565_cov_55_245852_334 | -
ACOAD5_1: Acyl CoA dehydrogenase  dodecanoyl CoA | Dodecanoyl CoA n C120CoA + NAD+ ⇌ H+ + NADH + Trans Dodec 2 enoyl CoA | cytosol | - | NODE_1_length_1116565_cov_55_245852_334 | -
ECOAH5_1: 3 hydroxyacyl CoA dehydratase  3 hydroxydodecanoyl CoA | (S)-3-Hydroxydodecanoyl-CoA ⇌ H2O + Trans Dodec 2 enoyl CoA | cytosol | 4.2.1.17, 4.2.1.74 | NODE_11_length_168147_cov_53_234444_10 | -
ACOAD7: Acyl-CoA dehydrogenase (hexadecanoyl-CoA) | NAD+ + Palmitoyl-CoA (n-C16:0CoA) ⇌ H+ + Trans-Hexadec-2-enoyl-CoA + NADH | cytosol | - | NODE_1_length_1116565_cov_55_245852_334 | -
HACD1_1: 3 hydroxyacyl CoA dehydrogenase  acetoacetyl CoA | Acetoacetyl-CoA + H+ + NADH ⇌ S 3 Hydroxybutyryl CoA + NAD+ | cytosol | 1.1.1.35 | NODE_5_length_259287_cov_66_290483_97 | -
ECOAH1_1: 3 hydroxyacyl CoA dehydratase  3 hydroxybutanoyl CoA | S 3 Hydroxybutyryl CoA ⇌ Crotonoyl-CoA + H2O | cytosol | 4.2.1.150, 4.2.1.17, 4.2.1.55 | NODE_11_length_168147_cov_53_234444_10 | -
KAS2: B-ketoacyl synthetase (n-C14:0) | Acetyl-CoA + 17 H+ + 6 Malonyl CoA + 12 NADPH → 6 CO2 + 7 CoA + 5 H2O + 12 NADP+ + Tetradecanoate (n-C14:0) | cytosol | 2.3.1.41 | (NODE_1_length_1116565_cov_55_245852_894 and NODE_2_length_1032879_cov_58_746783_137 and NODE_2_length_1032879_cov_58_746783_139 and NODE_2_length_1032879_cov_58_746783_140) or (NODE_2_length_1032879_cov_58_746783_137 and NODE_2_length_1032879_cov_58_746783_139 and NODE_2_length_1032879_cov_58_746783_140 and NODE_2_length_1032879_cov_58_746783_469) | -